One subsystem of tarmod2 (hongzhonglu/AlphaGEM), a genome-scale metabolic model of Saccharomyces cerevisiae S288C: 20 reactions and 20 genes.

1. citrate to cis-aconitate(3-), cytoplasmic, EC 4.2.1.3
   citrate <=> cis-aconitate + H2O  (cytosol)
   Genes: P82611
   Evidence: PMID 15975908
   KEGG R01325; MetaNetX MNXR95386

2. cis-aconitate(3-) to isocitrate, EC 4.2.1.3
   cis-aconitate + H2O <=> isocitrate  (cytosol)
   Genes: P82611
   Evidence: PMID 15975908
   KEGG R01900; MetaNetX MNXR95387

3. isocitrate dehydrogenase (NADP), EC 1.1.1.42
   isocitrate + NADP(+) <=> 2-oxoglutarate + carbon dioxide + NADPH  (cytosol)
   Genes: Q5A9D9 or A0A1D8PQK5 or A0A1D8PEM5 or A0A1D8PGS5 or A0A1D8PS79 or A0A1D8PS79 or A0A1D8PHH7 or A0A1D8PS79 or A0A1D8PHH7
   Evidence: PMID 9175438
   KEGG R00267; MetaNetX MNXR100781

4. fumarase, cytoplasmic, EC 4.2.1.2
   fumarate + H2O <=> (S)-malate  (cytosol)
   Genes: Q5A6L1 or A0A1D8PKV4
   Evidence: PMID 11585823, 20231875
   KEGG R01082; MetaNetX MNXR99705

5. malate dehydrogenase, cytoplasmic, EC 1.1.1.37
   (S)-malate + NAD <=> H+ + NADH + oxaloacetate  (cytosol)
   Genes: P83778 or Q5A5S6
   Evidence: PMID 11914276
   KEGG R00342; MetaNetX MNXR101439

6. isocitrate dehydrogenase (NADP+), peroxisomal, EC 1.1.1.42
   isocitrate + NADP(+) => 2-oxoglutarate + carbon dioxide + NADPH  (compartment p)
   Genes: Q5A9D9 or A0A1D8PQK5 or A0A1D8PEM5 or A0A1D8PGS5 or A0A1D8PS79 or A0A1D8PS79 or A0A1D8PHH7
   Evidence: PMID 9175438
   KEGG R00267; MetaNetX MNXR100781

7. malate dehydrogenase, peroxisomal, EC 1.1.1.37
   (S)-malate + NAD <=> H+ + NADH + oxaloacetate  (compartment p)
   Genes: P83778 or Q5A5S6
   Evidence: PMID 9175438
   KEGG R00342; MetaNetX MNXR101439

8. citrate synthase, peroxisomal, EC 2.3.3.16
   acetyl-CoA + H2O + oxaloacetate => citrate + coenzyme A + H+  (compartment p)
   Genes: A0A1D8PSH3
   Evidence: PMID 10587442
   KEGG R00351; MetaNetX MNXR96920

9. cis-aconitate(3-) to isocitrate, EC 4.2.1.3
   cis-aconitate + H2O <=> isocitrate  (mitochondrion)
   Genes: P82611
   Evidence: PMID 21623372
   KEGG R01900; MetaNetX MNXR95387

10. isocitrate dehydrogenase (NAD+), EC 1.1.1.41
   isocitrate + NAD => 2-oxoglutarate + carbon dioxide + NADH  (mitochondrion)
   Genes: A0A1D8PEM5 and A0A1D8PGS5
   Evidence: PMID 1644826
   KEGG R00709; MetaNetX MNXR100782

11. oxoglutarate dehydrogenase (lipoamide), EC 1.2.4.2, 1.8.1.4, 2.3.1.61
   2-oxoglutarate + H+ + lipoamide => carbon dioxide + S(8)-succinyldihydrolipoamide  (mitochondrion)
   Genes: (A0A1D8PTH3 and Q59RQ6 and A0A1D8PJ26 and A0A1D8PND4) or (A0A1D8PTH3 and Q59RQ6 and A0A1D8PJ26)
   Evidence: PMID 10224250
   KEGG R01700; MetaNetX MNXR95657

12. oxoglutarate dehydrogenase (dihydrolipoamide S-succinyltransferase), EC 1.2.4.2, 1.8.1.4, 2.3.1.61
   coenzyme A + S(8)-succinyldihydrolipoamide => dihydrolipoamide + succinyl-CoA  (mitochondrion)
   Genes: (A0A1D8PTH3 and Q59RQ6 and A0A1D8PJ26 and A0A1D8PND4) or (A0A1D8PTH3 and Q59RQ6 and A0A1D8PJ26)
   Evidence: PMID 2178788
   KEGG R02570; MetaNetX MNXR95656

13. succinate-CoA ligase (ADP-forming), EC 6.2.1.5
   ADP + phosphate + succinyl-CoA => ATP + coenzyme A + succinate  (mitochondrion)
   Genes: A0A1D8PTB5 and Q5A8X6
   Evidence: PMID 9874242
   KEGG R00405; MetaNetX MNXR104635

14. fumarate reductase, EC 1.3.1.6
   FADH2 + fumarate <=> FAD + H+ + succinate  (mitochondrion)
   Genes: Q59T35
   Evidence: PMID 22672422, 8946166, 9587404
   KEGG R00408; MetaNetX MNXR99636
   Note: model.S(606,350) curated (PR #222)

15. succinate dehydrogenase (ubiquinone-6), EC 1.3.5.1
   succinate + ubiquinone-6 <=> fumarate + ubiquinol-6  (mitochondrion)
   Genes: unknown gene
   Evidence: PMID 9929002
   MetaNetX MNXR104627

16. fumarase, EC 4.2.1.2
   fumarate + H2O <=> (S)-malate  (mitochondrion)
   Genes: Q5A6L1 or A0A1D8PKV4
   Evidence: PMID 9627400
   KEGG R01082; MetaNetX MNXR99705

17. malate dehydrogenase, EC 1.1.1.37
   (S)-malate + NAD <=> H+ + NADH + oxaloacetate  (mitochondrion)
   Genes: P83778 or Q5AMP4 or P83778 or Q5A5S6
   Evidence: PMID 9175438
   KEGG R00342; MetaNetX MNXR101439

18. citrate synthase, EC 2.3.3.1
   acetyl-CoA + H2O + oxaloacetate => citrate + coenzyme A + H+  (mitochondrion)
   Genes: A0A1D8PSH3
   Evidence: PMID 9140965
   KEGG R00351; MetaNetX MNXR96920

19. citrate to cis-aconitate(3-), EC 4.2.1.3
   citrate <=> cis-aconitate + H2O  (mitochondrion)
   Genes: P82611
   Evidence: PMID 21623372
   KEGG R01325; MetaNetX MNXR95386

20. isocitrate dehydrogenase, EC 1.1.1.42
   isocitrate + NADP(+) => 2-oxoglutarate + carbon dioxide + NADPH  (mitochondrion)
   Genes: A0A1D8PS79 or A0A1D8PEM5 or Q5A9D9 or A0A1D8PQK5 or A0A1D8PGS5 or A0A1D8PHH7
   Evidence: PMID 1989987, 8099357
   KEGG R00267; MetaNetX MNXR100781

Subsystem: Citrate cycle (TCA cycle)